Pathway: Cobalamin transport and metabolism - Elizabethkingia anophelis FMS-007
KEGG pathway emn04980
Organism: Elizabethkingia anophelis FMS-007 (Prokaryotes > Bacteria > Bacteroidota > Elizabethkingia)
Derived from the reference map by orthology, which does not show that the pathway is active here.
Class: Organismal Systems > Digestive system

## Interactions and regulation (reference wiring, genes placed by orthology)
* Key: -> activation, -| inhibition, => induced expression, =| repressed expression, --- binding, -+- dissociation, ..> indirect effect, -/- lost interaction, ... state change.
* M876_13565 [MMAB] -> Cob(II)alamin (binding/association)
* Cobamide coenzyme -> M876_08300 [MUT]/M876_16375 [MUT]
* Cobamide coenzyme --- M876_16345 [MMAA]
* M876_16345 [MMAA] --- M876_08300 [MUT]/M876_16375 [MUT]

## Genes
* M876_13565: cobalamin adenosyltransferase [K00798; EC 2.5.1.17]
* M876_16345: transporter [K07588; EC 3.6.5.-]
* M876_08300: methylmalonyl-CoA mutase [K01847; EC 5.4.99.2]
* M876_16375: methylmalonyl-CoA mutase [K01847; EC 5.4.99.2]
* M876_15065: methionine synthase [K00548; EC 2.1.1.13]
* M876_15075: 5-methyltetrahydrofolate--homocysteine methyltransferase [K00548; EC 2.1.1.13]
